One subsystem of SRR9222407.asm1 (Gibbons-Lab/2021_microbiome_course_data), a genome-scale metabolic model of an organism or community that the file does not name: 143 reactions and 172 genes.
The model file names no subsystems; reactions are grouped by the subsystem or pathway that their identifiers have in BiGG, VMH, KEGG or MetaCyc, so a group may be only a fragment of its pathway.

reaction | equation | compartment | EC | gene rule | PMID
S-Propane-1,2-diol facilitated transport | (S)-Propane-1,2-diol [extracellular space] <=> (S)-Propane-1,2-diol [cytosol] | several | - | k141_169_29 | -
Lacaldehyde reductase (S-propane-1,2-diol forming) | H+ + L-Lactaldehyde + Nicotinamide adenine dinucleotide - reduced <=> (S)-Propane-1,2-diol + Nicotinamide adenine dinucleotide | cytosol | 1.1.1.77 | k141_239_3 | -
1,3-propanediol dehydrogenase | 3-Hydroxypropanal + H+ + Nicotinamide adenine dinucleotide phosphate - reduced <=> 1,3-Propanediol + Nicotinamide adenine dinucleotide phosphate | cytosol | - | k141_2272_14 | -
2-dehydro-D-gluconate reductase (NADH) | 2-Dehydro-D-gluconate + H+ + Nicotinamide adenine dinucleotide - reduced => D-Gluconate + Nicotinamide adenine dinucleotide | cytosol | - | k141_1744_10 | -
5-keto-D-gluconate 5-reductase | D-Gluconate + Nicotinamide adenine dinucleotide <=> 5-Dehydro-D-gluconate + H+ + Nicotinamide adenine dinucleotide - reduced | cytosol | - | k141_2142_6 | -
5-dehydro-D-gluconate reductase | 5-Dehydro-D-gluconate + H+ + Nicotinamide adenine dinucleotide phosphate - reduced => D-Gluconate + Nicotinamide adenine dinucleotide phosphate | cytosol | 1.1.1.69 | k141_2142_6 | -
L-idonate 5-dehydrogenase | 5-Dehydro-D-gluconate + H+ + Nicotinamide adenine dinucleotide - reduced <=> L-Idonate + Nicotinamide adenine dinucleotide | cytosol | 1.1.1.264, 1.1.1.366 | - | -
2-dehydro-D-gluconate reductase (NADPH) | 2-Dehydro-D-gluconate + H+ + Nicotinamide adenine dinucleotide phosphate - reduced => D-Gluconate + Nicotinamide adenine dinucleotide phosphate | cytosol | 1.1.1.215 | k141_1744_10 | -
Alpha-amylase | 1,4-alpha-D-glucan => Maltohexaose | cytosol | - | k141_40_30 | -
Amylomaltase (maltohexaose) | Maltose + Maltohexaose => D-Glucose + Maltoheptaose | cytosol | 2.4.1.25 | k141_412_7 | -
Xylose isomerase | D-Glucose <=> D-Fructose | cytosol | 5.3.1.5 | k141_1653_23 | -
Hexokinase (D-fructose:ATP) | ATP + D-Fructose => ADP + D-Fructose 6-phosphate + H+ | cytosol | 2.7.1.1, 2.7.1.4 | k141_1116_4 or k141_1264_17 or k141_198_17 or k141_2127_9 or k141_256_3 or k141_2840_5 or k141_3033_18 or k141_411_23 or k141_961_12 | -
Allulose 6-phosphate epimerase | Allulose 6-phosphate <=> D-Fructose 6-phosphate | cytosol | 5.1.3.- | k141_1385_3 | -
D-fructose 6-phosphate phosphatase | D-Fructose 6-phosphate + H2O => D-Fructose + Phosphate | cytosol | - | k141_1023_1 or k141_1289_1 | -
Mannose-6-phosphate isomerase | D-Mannose 6-phosphate <=> D-Fructose 6-phosphate | cytosol | 5.3.1.8 | k141_1220_4 or k141_198_2 or k141_2083_5 or k141_2687_9 or k141_905_9 | -
Sorbitol-6-phosphate dehydrogenase | Nicotinamide adenine dinucleotide + D-Sorbitol 6-phosphate <=> D-Fructose 6-phosphate + H+ + Nicotinamide adenine dinucleotide - reduced | cytosol | 1.1.1.140 | k141_1700_5 or k141_1984_6 | -
Maltodextrin glucosidase (maltoheptaose) | H2O + Maltoheptaose => D-Glucose + Maltohexaose | cytosol | 3.2.1.20 | k141_1280_5 or k141_2089_4 or k141_40_29 or k141_657_3 or k141_846_5 | -
Maltodextrin glucosidase (maltohexaose) | H2O + Maltohexaose => D-Glucose + Maltopentaose | cytosol | 3.2.1.20 | k141_1280_5 or k141_2089_4 or k141_40_29 or k141_657_3 or k141_846_5 | -
Amylomaltase (maltopentaose) | Maltose + Maltopentaose => D-Glucose + Maltohexaose | cytosol | 2.4.1.25 | k141_412_7 | -
Maltodextrin phosphorylase (maltohexaose) | Maltohexaose + Phosphate <=> D-Glucose 1-phosphate + Maltopentaose | cytosol | 2.4.1.1 | k141_1812_51 | -
Maltodextrin phosphorylase (maltopentaose) | Maltopentaose + Phosphate <=> D-Glucose 1-phosphate + Maltotetraose | cytosol | 2.4.1.1 | k141_1812_51 | -
Maltodextrin phosphorylase (maltoheptaose) | Maltoheptaose + Phosphate <=> D-Glucose 1-phosphate + Maltohexaose | cytosol | 2.4.1.1 | k141_1812_51 | -
Phosphoglucomutase | D-Glucose 1-phosphate <=> D-Glucose 6-phosphate | cytosol | 5.4.2.2, 5.4.2.5, 5.4.2.8 | k141_1023_1 or k141_1954_4 or k141_2108_5 or k141_2253_4 or k141_2317_15 or k141_993_19 | -
Alpha,alpha-trehalose-phosphate synthase (UDP-forming) | D-Glucose 6-phosphate + UDPglucose => H+ + Alpha,alpha'-Trehalose 6-phosphate + UDP | cytosol | 2.4.1.15 | k141_404_14 | -
Trehalose-6-phosphate hydrolase | H2O + Alpha,alpha'-Trehalose 6-phosphate => D-Glucose 6-phosphate + D-Glucose | cytosol | 3.2.1.122, 3.2.1.93 | k141_40_29 | -
Trehalose-phosphatase | H2O + Alpha,alpha'-Trehalose 6-phosphate => Phosphate + Trehalose | cytosol | 3.1.3.12 | k141_404_14 or k141_961_8 | -
Maltose trehalose isomerase | Trehalose <=> Maltose | cytosol | 5.4.99.16 | k141_40_29 | -
Amylomaltase (maltotriose) | Maltose + Maltotriose => D-Glucose + Maltotetraose | cytosol | 2.4.1.25 | k141_412_7 | -
Amylomaltase (maltotetraose) | Maltose + Maltotetraose => D-Glucose + Maltopentaose | cytosol | 2.4.1.25 | k141_412_7 | -
Maltodextrin glucosidase (maltopentaose) | H2O + Maltopentaose => D-Glucose + Maltotetraose | cytosol | 3.2.1.20, 3.2.1.74 | k141_1280_5 or k141_2089_4 or k141_40_29 or k141_657_3 or k141_846_5 | -
Maltodextrin glucosidase (maltotetraose) | H2O + Maltotetraose => D-Glucose + Maltotriose | cytosol | - | k141_1280_5 or k141_2089_4 or k141_40_29 or k141_657_3 or k141_846_5 | -
Maltodextrin glucosidase (maltotriose) | H2O + Maltotriose => D-Glucose + Maltose | cytosol | 3.2.1.20 | k141_1280_5 or k141_2089_4 or k141_40_29 or k141_657_3 or k141_846_5 | -
Alpha-amylase (periplasm) | 1,4-alpha-D-glucan => Maltohexaose | periplasm | - | k141_2089_4 or k141_657_3 | -
N-acetyl-D-glucosamine 1-phosphatase (periplasm) | N-Acetyl-D-glucosamine 1-phosphate + H2O => N-Acetyl-D-glucosamine + Phosphate | periplasm | 3.1.3.10 | - | -
N-acetylmuramate 6-phosphate hydrolase | N-acetylmuramate 6-phosphate + H2O => N-Acetyl-D-glucosamine 6-phosphate + D-Lactate | cytosol | 4.2.1.126 | k141_2095_9 | -
N-acetylglucosamine-6-phosphate deacetylase | N-Acetyl-D-glucosamine 6-phosphate + H2O => Acetate + D-Glucosamine 6-phosphate | cytosol | 3.5.1.25 | k141_1331_2 or k141_1451_2 or k141_2331_2 or k141_701_4 | -
Glucosamine-6-phosphate deaminase | D-Glucosamine 6-phosphate + H2O => D-Fructose 6-phosphate + Ammonium | cytosol | 3.5.99.6 | k141_1921_2 or k141_52_49 | -
N-acetylmannosamine 6-phosphate epimerase | N-Acetyl-D-mannosamine 6-phosphate <=> N-Acetyl-D-glucosamine 6-phosphate | cytosol | 5.1.3.9 | k141_192_72 | -
N-Acetylneuraminate lyase | N-Acetylneuraminate => N-Acetyl-D-mannosamine + Pyruvate | cytosol | 4.1.3.3 | k141_2004_3 or k141_2127_8 | -
N-acetyl-D-mannosamine kinase | N-Acetyl-D-mannosamine + ATP => N-Acetyl-D-mannosamine 6-phosphate + ADP + H+ | cytosol | 2.7.1.60 | k141_114_2 or k141_1771_17 or k141_192_73 or k141_198_17 | -
Methylisocitrate lyase | Methylisocitrate <=> Pyruvate + Succinate | cytosol | 4.1.3.30 | - | -
3-oxoacid CoA-transferase (Succinyl-CoA: 3-methylbutanoate) | 3-Methylbutanoic acid + Succinyl-CoA <=> Isovaleryl-CoA + Succinate | cytosol | - | k141_35_8 | -
3-Methylbutanoyl-CoA:(acceptor) 2,3-oxidoreductase | Flavin adenine dinucleotide oxidized + Isovaleryl-CoA <=> 3-Methylbut-2-enoyl-CoA + Flavin adenine dinucleotide reduced | cytosol | 1.3.8.4, 1.3.8.7, 1.3.99.10 | k141_22_12 | -
Propanoyl-CoA: succinate CoA-transferase | Propanoyl-CoA + Succinate => Propionate (n-C3:0) + Succinyl-CoA | cytosol | 2.8.3.1 | k141_35_8 | -
Acetate-CoA ligase (ADP-forming) | ATP + Coenzyme A + Propionate (n-C3:0) => ADP + Phosphate + Propanoyl-CoA | cytosol | 6.2.1.13 | k141_1652_11 | -
2-methylcitrate synthase | H2O + Oxaloacetate + Propanoyl-CoA => 2-Methylcitrate + Coenzyme A + H+ | cytosol | 2.3.3.5 | k141_1079_2 or k141_2414_4 | -
2-methylcitrate dehydratase | 2-Methylcitrate => Cis-2-Methylaconitate + H2O | cytosol | 4.2.1.79 | - | -
2-methylisocitrate dehydratase | Cis-2-Methylaconitate + H2O <=> Methylisocitrate | cytosol | 4.2.1.99 | k141_1079_4 | -
Phosphate acetyltransferase | Phosphate + Propanoyl-CoA => Coenzyme A + Propanoyl phosphate | cytosol | 2.3.1.222, 2.3.1.8 | k141_2182_3 or k141_3125_5 or k141_961_7 | -
Propionate kinase | ADP + Propanoyl phosphate <=> ATP + Propionate (n-C3:0) | cytosol | 2.7.2.15 | k141_1358_1 or k141_961_8 | -
Methylmalonyl-CoA mutase | Succinyl-CoA => (S)-Methylmalonyl-CoA | cytosol | - | k141_897_17 | -
Methylmalonyl-CoA decarboxylase | H+ + (S)-Methylmalonyl-CoA => CO2 + Propanoyl-CoA | cytosol | 4.1.1.41, 4.1.1.9 | k141_3055_4 | -
Methylmalonyl-CoA epimerase | (R)-Methylmalonyl-CoA <=> (S)-Methylmalonyl-CoA | cytosol | 5.1.99.1 | k141_1351_10 | -
Methylmalonyl-CoA mutase | Succinyl-CoA => (R)-Methylmalonyl-CoA | cytosol | 5.4.99.2 | k141_897_17 or (k141_897_16 and k141_897_17) | -
Adenosine hydrolase | Adenosine + H2O => Adenine + D-Ribose | cytosol | 3.2.2.1, 3.2.2.7, 3.2.2.8 | k141_2_1 | -
Ribokinase | ATP + D-Ribose => ADP + H+ + Alpha-D-Ribose 5-phosphate | cytosol | 2.7.1.15 | k141_2416_2 or k141_3033_18 | -
Phosphopentomutase | Alpha-D-Ribose 1-phosphate <=> Alpha-D-Ribose 5-phosphate | cytosol | 5.4.2.2, 5.4.2.7 | k141_1954_4 or k141_2108_5 or k141_2317_15 | -
Ribose 5-phosphate phosphatase | H2O + Alpha-D-Ribose 5-phosphate => Phosphate + D-Ribose | cytosol | - | k141_1023_1 or k141_1289_1 | -
Alcohol dehydrogenase (butanol) | Butanol + Nicotinamide adenine dinucleotide <=> Butanal + H+ + Nicotinamide adenine dinucleotide - reduced | cytosol | 1.1.1.- | k141_239_3 | -
Aldehyde dehydrogenase (butanal, NAD) | Butanal + H2O + Nicotinamide adenine dinucleotide => Butyrate (n-C4:0) + 2 H+ + Nicotinamide adenine dinucleotide - reduced | cytosol | - | - | -
Aldehyde dehydrogenase (phenylacetaldehyde, NAD) | H2O + Nicotinamide adenine dinucleotide + Phenylacetaldehyde <=> 2 H+ + Nicotinamide adenine dinucleotide - reduced + Phenylacetic acid | cytosol | 1.2.1.39, 1.2.1.5 | k141_1652_7 or k141_637_6 | -
Phenylacetate-CoA ligase | ATP + Coenzyme A + Phenylacetic acid => AMP + Phenylacetyl-CoA + Diphosphate | cytosol | 6.2.1.30 | k141_1778_3 or k141_2591_49 | -
Phenylacetyl-CoA thioesterase | H2O + Phenylacetyl-CoA => Coenzyme A + H+ + Phenylacetic acid | cytosol | - | - | -
Aldehyde dehydrogenase (propanal, NADP) | H2O + Nicotinamide adenine dinucleotide phosphate + Propanal => 2 H+ + Nicotinamide adenine dinucleotide phosphate - reduced + Propionate (n-C3:0) | cytosol | - | k141_2272_14 | -
Allose kinase | D-Allose + ATP => ADP + D-Allose 6-phosphate + H+ | cytosol | 2.7.1.55 | k141_1771_17 | -
Allose 6-phosphate isomerase | D-Allose 6-phosphate <=> Allulose 6-phosphate | cytosol | 5.3.1.6 | - | -
Altronate hydrolase | D-Altronate => 2-Dehydro-3-deoxy-D-gluconate + H2O | cytosol | 4.2.1.7 | k141_584_5 | -
2-dehydro-3-deoxygluconokinase | 2-Dehydro-3-deoxy-D-gluconate + ATP => 2-Dehydro-3-deoxy-D-gluconate 6-phosphate + ADP + H+ | cytosol | 2.7.1.178, 2.7.1.45 | k141_2783_1 or k141_411_23 | -
3,5-cyclic-nucleotide phosphodiesterase | Cyclic diguanosine monophosphate + H2O => 5-Phosphoguanylyl(3->5)guanosine + H+ | cytosol | - | k141_1285_2 or k141_2099_1 or k141_2106_4 | -
2,5-diketo-D-gluconate reductase | 2,5-diketo-D-gluconate + H+ + Nicotinamide adenine dinucleotide phosphate - reduced => 2-Dehydro-L-gulonate + Nicotinamide adenine dinucleotide phosphate | cytosol | - | k141_1380_1 or k141_196_3 or k141_2854_42 | -
2-Dehydro-L-gulonate reductase to gluconate (NADH) | 2-Dehydro-L-gulonate + H+ + Nicotinamide adenine dinucleotide - reduced => D-Gluconate + Nicotinamide adenine dinucleotide | cytosol | - | k141_1744_10 | -
2-Dehydro-L-gulonate reductase to gluconate (NADPH) | 2-Dehydro-L-gulonate + H+ + Nicotinamide adenine dinucleotide phosphate - reduced => D-Gluconate + Nicotinamide adenine dinucleotide phosphate | cytosol | - | k141_1744_10 | -
2-dehydro-L-gulonate reductase (NADH) | 2-Dehydro-L-gulonate + H+ + Nicotinamide adenine dinucleotide - reduced => L-Idonate + Nicotinamide adenine dinucleotide | cytosol | - | k141_1744_10 | -
2-dehydro-L-gulonate reductase (NADPH) | 2-Dehydro-L-gulonate + H+ + Nicotinamide adenine dinucleotide phosphate - reduced => L-Idonate + Nicotinamide adenine dinucleotide phosphate | cytosol | - | k141_1744_10 | -
2,5-diketo-D-gluconate reductase (NADH) | 2,5-diketo-D-gluconate + H+ + Nicotinamide adenine dinucleotide - reduced => 5-Dehydro-D-gluconate + Nicotinamide adenine dinucleotide | cytosol | - | k141_1744_10 | -
2,5-diketo-D-gluconate reductase (NADPH) | 2,5-diketo-D-gluconate + H+ + Nicotinamide adenine dinucleotide phosphate - reduced => 5-Dehydro-D-gluconate + Nicotinamide adenine dinucleotide phosphate | cytosol | 1.1.1.215 | k141_1744_10 | -
Deoxyribokinase | ATP + Deoxyribose => 2-Deoxy-D-ribose 5-phosphate + ADP + H+ | cytosol | 2.7.1.15 | k141_2416_2 or k141_3033_18 | -
Deoxyribose-phosphate aldolase | 2-Deoxy-D-ribose 5-phosphate => Acetaldehyde + Glyceraldehyde 3-phosphate | cytosol | 4.1.2.4 | k141_1033_1 or k141_1744_22 | -
Aldehyde dehydrogenase (acetaldehyde, NAD) | Acetaldehyde + H2O + Nicotinamide adenine dinucleotide => Acetate + 2 H+ + Nicotinamide adenine dinucleotide - reduced | cytosol | 1.2.1.3, 1.2.1.5 | k141_1652_7 or k141_637_6 | -
Aldehyde dehydrogenase (acetaldehyde, NADP) | Acetaldehyde + H2O + Nicotinamide adenine dinucleotide phosphate => Acetate + 2 H+ + Nicotinamide adenine dinucleotide phosphate - reduced | cytosol | 1.2.1.-, 1.2.1.4, 1.2.1.5 | k141_1652_7 or k141_2272_14 or k141_590_6 or k141_637_6 | -
Glyceraldehyde-3-phosphate phosphatase | Glyceraldehyde 3-phosphate + H2O => D-Glyceraldehyde + Phosphate | cytosol | - | k141_2591_47 | -
Alcohol dehydrogenase (glycerol) | D-Glyceraldehyde + H+ + Nicotinamide adenine dinucleotide - reduced <=> Glycerol + Nicotinamide adenine dinucleotide | cytosol | 1.1.1.21, 1.1.1.72 | k141_1033_2 or k141_2189_3 or k141_2272_14 or k141_239_3 or k141_2847_10 or k141_291_1 | -
Glycerol kinase | ATP + Glycerol => ADP + Glycerol 3-phosphate + H+ | cytosol | 2.7.1.30 | k141_1071_8 or k141_426_2 | -
Glycerol-3-phosphate dehydrogenase (NADP) | Glycerol 3-phosphate + Nicotinamide adenine dinucleotide phosphate <=> Dihydroxyacetone phosphate + H+ + Nicotinamide adenine dinucleotide phosphate - reduced | cytosol | 1.1.1.94 | k141_993_16 | -
Alkaline phosphatase | Dihydroxyacetone phosphate + H2O => Dihydroxyacetone + Phosphate | cytosol | 3.1.3.1, 3.1.3.2 | k141_1023_1 or k141_1650_2 or k141_40_9 or k141_48_2 | -
Dihydroxyacetone phosphotransferase | Dihydroxyacetone + Phosphoenolpyruvate => Dihydroxyacetone phosphate + Pyruvate | cytosol | 2.7.1.121 | k141_3043_9 or (k141_2976_1 and k141_3043_9) | -
Rhamnulose-1-phosphate aldolase | L-Rhamnulose 1-phosphate <=> Dihydroxyacetone phosphate + L-Lactaldehyde | cytosol | 4.1.2.19 | k141_3209_1 or k141_3209_4 | -
Tagatose-bisphosphate aldolase | D-Tagatose 1,6-biphosphate <=> Dihydroxyacetone phosphate + Glyceraldehyde 3-phosphate | cytosol | 4.1.2.40 | k141_1812_112 | -
Lactaldehyde dehydrogenase | H2O + L-Lactaldehyde + Nicotinamide adenine dinucleotide => 2 H+ + L-Lactate + Nicotinamide adenine dinucleotide - reduced | cytosol | 1.2.1.22 | k141_2317_26 or k141_637_6 | -
D(-)-tartrate dehydratase | D-tartrate => H2O + Oxaloacetate | cytosol | 4.2.1.81 | k141_874_1 | -
D-xylonate dehydratase | D-Xylonate <=> 2-dehydro-3-deoxy-D-arabinonate + H2O | cytosol | - | k141_267_3 or k141_3055_13 | -
D-fructose 1-phosphate phosphatase | D-Fructose 1-phosphate + H2O => D-Fructose + Phosphate | cytosol | - | k141_1023_1 or k141_1289_1 | -
Beta-fructofuranosidase | H2O + Sucrose 6-phosphate => D-Fructose + D-Glucose 6-phosphate | cytosol | 3.2.1.26 | k141_2306_2 or k141_961_11 | -
Fructose-1-phosphate kinase | ATP + D-Fructose 1-phosphate => ADP + D-Fructose 1,6-bisphosphate + H+ | cytosol | 2.7.1.56 | k141_2306_3 or k141_3033_18 | -
Glycerol 2-phosphate phosphatase (periplasmic) | Glycerol 2-phosphate + H2O => Glycerol + Phosphate | periplasm | 3.1.3.19 | k141_48_2 | -
Galactarate dehydratase | D-Galactarate => 5-Dehydro-4-deoxy-D-glucarate + H2O | cytosol | 4.2.1.42 | k141_1984_7 or k141_584_5 | -
5-dehydro-4-deoxyglucarate aldolase | 5-Dehydro-4-deoxy-D-glucarate => 2-Hydroxy-3-oxopropanoate + Pyruvate | cytosol | 4.1.2.20 | - | -
Hydroxypyruvate isomerase | Hydroxypyruvate <=> 2-Hydroxy-3-oxopropanoate | cytosol | 5.3.1.22 | k141_327_7 | -
Tartronate semialdehyde reductase | 2-Hydroxy-3-oxopropanoate + H+ + Nicotinamide adenine dinucleotide - reduced <=> (R)-Glycerate + Nicotinamide adenine dinucleotide | cytosol | 1.1.1.60 | - | -
Aldose-1-epimerase | Beta D-Galactose => D-Galactose | periplasm | 5.1.3.3 | k141_969_8 | -
A-galactosidase (melibiose) | H2O + Melibiose => D-Galactose + D-Glucose | cytosol | 3.2.1.22 | k141_1280_5 or k141_22_26 or k141_501_2 or k141_846_5 or k141_969_7 | -
Galactokinase | ATP + D-Galactose <=> ADP + Alpha-D-Galactose 1-phosphate + H+ | cytosol | 2.7.1.6 | k141_2348_3 or k141_822_5 or k141_892_32 | -
Galactitol-1-phosphate dehydrogenase | Galactitol 1-phosphate + Nicotinamide adenine dinucleotide <=> H+ + Nicotinamide adenine dinucleotide - reduced + D-Tagatose 6-phosphate | cytosol | 1.1.1.251 | k141_1033_2 or k141_291_1 | -
Phosphofructokinase | ATP + D-Tagatose 6-phosphate => ADP + H+ + D-Tagatose 1,6-biphosphate | cytosol | 2.7.1.11, 2.7.1.144, 2.7.1.56 | k141_1006_5 or k141_3033_18 or k141_3161_12 or k141_505_5 | -
Phosphogluconate phosphatase | 6-Phospho-D-gluconate + H2O => D-Gluconate + Phosphate | cytosol | - | k141_1023_1 | -
Glucuronate isomerase (D-galacturonate) | D-Galacturonate <=> D-Tagaturonate | cytosol | 5.3.1.12 | k141_2171_15 or k141_2783_3 | -
Tagaturonate reductase | D-Altronate + Nicotinamide adenine dinucleotide <=> H+ + Nicotinamide adenine dinucleotide - reduced + D-Tagaturonate | cytosol | 1.1.1.58 | k141_584_6 | -
3-hydroxyadipyl-CoA dehydrogenase (NAD+) | (3S)-3-Hydroxyadipyl-CoA + Nicotinamide adenine dinucleotide <=> H+ + Nicotinamide adenine dinucleotide - reduced + 3-Oxoadipyl-CoA | cytosol | 1.1.1.157, 1.1.1.35 | - | -
Hydroxypyruvate reductase (NADH) | H+ + Hydroxypyruvate + Nicotinamide adenine dinucleotide - reduced => (R)-Glycerate + Nicotinamide adenine dinucleotide | cytosol | 1.1.1.26, 1.1.1.29, 1.1.1.81 | k141_1744_10 or k141_2247_1 or k141_606_4 or k141_92_7 or k141_942_27 | -
Hydroxypyruvate reductase (NADPH) | H+ + Hydroxypyruvate + Nicotinamide adenine dinucleotide phosphate - reduced => (R)-Glycerate + Nicotinamide adenine dinucleotide phosphate | cytosol | 1.1.1.79, 1.1.1.81 | k141_1744_10 or k141_2247_1 | -
Ketoinositol reductase | 2-Inosose + H+ + Nicotinamide adenine dinucleotide phosphate - reduced => Myo-Inositol + Nicotinamide adenine dinucleotide phosphate | cytosol | - | k141_1668_1 or k141_2792_1 | -
B-galactosidase | H2O + Lactose => D-Galactose + D-Glucose | cytosol | 3.2.1.108, 3.2.1.23 | k141_1525_1 or k141_1803_47 or k141_2976_46 or k141_601_4 | -
B-galactosidase | H2O + Lactose => D-Galactose + D-Glucose | periplasm | 3.2.1.108, 3.2.1.23 | k141_1580_7 or k141_1803_48 | -
Lyxose isomerase | L-Lyxose => L-Xylulose | cytosol | 5.3.1.- | k141_2178_20 or k141_3209_3 | -
L-xylulokinase | ATP + L-Xylulose => ADP + H+ + L-Xylulose 5-phosphate | cytosol | 2.7.1.53 | k141_1653_22 | -
L-xylulose 5-phosphate 3-epimerase | L-Xylulose 5-phosphate => L-Ribulose 5-phosphate | cytosol | 5.-.-.-, 5.1.3.22 | - | -
L-ribulose-phosphate 4-epimerase | L-Ribulose 5-phosphate <=> D-Xylulose 5-phosphate | cytosol | 5.1.3.4 | k141_561_29 | -
Malate decarboxylating oxidoreductase (decarboxylating) | D-Malate + Nicotinamide adenine dinucleotide => CO2 + Nicotinamide adenine dinucleotide - reduced + Pyruvate | cytosol | 1.1.1.83 | k141_1249_3 | -
Mannonate oxidoreductase | D-Mannonate + Nicotinamide adenine dinucleotide <=> D-Fructuronate + H+ + Nicotinamide adenine dinucleotide - reduced | cytosol | 1.1.1.57 | k141_249_8 | -
Glucuronate isomerase (D-glucuronate) | D-Glucuronate <=> D-Fructuronate | cytosol | 5.3.1.12 | k141_2171_15 or k141_2783_3 | -
1-O-Methyl-Beta-D-glucuronidase | H2O + 1-O-methyl-Beta-D-glucuronate => D-Glucuronate + Methanol | cytosol | - | k141_351_3 | -
Alcohol dehydrogenase (methanol) | Methanol + Nicotinamide adenine dinucleotide <=> Formaldehyde + H+ + Nicotinamide adenine dinucleotide - reduced | cytosol | 1.1.1.244 | k141_1264_26 or k141_239_3 | -
D-mannonate hydrolyase | D-Mannonate => 2-Dehydro-3-deoxy-D-gluconate + H2O | cytosol | 4.2.1.8 | k141_1421_2 or k141_1839_1 | -
2-Oxobutanoate formate lyase | 2-Oxobutanoate + Coenzyme A => Formate + Propanoyl-CoA | cytosol | 2.3.1.54 | k141_1653_26 or k141_1667_17 or (k141_1653_26 and k141_1653_27) or (k141_1653_26 and k141_192_70) or (k141_1667_17 and k141_180_4) or (k141_180_4 and k141_180_5) or (k141_1667_17 and k141_180_4 and k141_180_5) | -
Phosphoglycolate phosphatase | 2-Phosphoglycolate + H2O => Glycolate + Phosphate | cytosol | 3.1.3.18 | k141_1860_6 or k141_2363_20 or k141_432_11 | -
Phosphomannomutase | D-Mannose 1-phosphate <=> D-Mannose 6-phosphate | cytosol | 5.4.2.8 | k141_1543_1 or k141_1954_4 or k141_2108_5 or k141_2277_10 or k141_2317_15 | -
Mannose 6-phosphate phosphatase | H2O + D-Mannose 6-phosphate => D-Mannose + Phosphate | cytosol | - | k141_1289_1 or k141_2591_47 | -
Hexokinase (D-mannose:ATP) | ATP + D-Mannose => ADP + H+ + D-Mannose 6-phosphate | cytosol | 2.7.1.1, 2.7.1.7 | k141_1771_17 or k141_2840_5 | -
Propane-1,2-diol:NADP+ 1-oxidoreductase | H+ + D-Lactaldehyde + Nicotinamide adenine dinucleotide phosphate - reduced => (R)-Propane-1,2-diol + Nicotinamide adenine dinucleotide phosphate | cytosol | 1.1.1 | k141_1380_1 or k141_21_20 or k141_89_5 | -
Ribose 5-phosphate phosphatase | H2O + Alpha-D-Ribose 5-phosphate => Phosphate + D-Ribose | periplasm | - | k141_48_2 | -
L-rhamnose isomerase | L-Rhamnose <=> L-Rhamnulose | cytosol | 5.3.1.14 | k141_2178_20 or k141_3209_3 | -
Rhamnulokinase | ATP + L-Rhamnulose => ADP + H+ + L-Rhamnulose 1-phosphate | cytosol | 2.7.1.5 | k141_2178_19 or k141_3209_4 | -
Sucrose hydrolyzing enzyme | H2O + Sucrose => D-Fructose + D-Glucose | cytosol | 2.4.1.10, 2.4.1.4, 2.4.1.9, 3.2.1.10, 3.2.1.20, 3.2.1.26, 3.2.1.48 | k141_40_29 or k141_961_11 | -
UDPglucose 4-epimerase | UDPglucose <=> UDPgalactose | cytosol | 5.1.3.2 | k141_1768_3 or k141_1803_23 or k141_192_95 or k141_2199_3 or k141_2277_9 or k141_2363_28 or k141_966_5 | -
Uridine hydrolase | H2O + Uridine => D-Ribose + Uracil | cytosol | 3.2.2.3 | - | -
Acyl-CoA dehydrogenase (pentanoyl-CoA) | Flavin adenine dinucleotide oxidized + Pentanoyl-CoA <=> Flavin adenine dinucleotide reduced + Pent-2-enoyl-CoA | cytosol | - | k141_22_12 or k141_703_3 | -
Xylose isomerase | D-Xylose <=> D-Xylulose | cytosol | 5.3.1.5 | k141_1653_23 | -
Xylulokinase | ATP + D-Xylulose => ADP + H+ + D-Xylulose 5-phosphate | cytosol | 2.7.1.17 | k141_1033_3 or k141_1653_22 | -
Gamma-glutamyl-gamma aminobutyric acid dehydrogenase | Gamma-glutamyl-gamma-butyraldehyde + H2O + Nicotinamide adenine dinucleotide phosphate <=> Gamma-glutamyl-gamma aminobutyric acid + 2 H+ + Nicotinamide adenine dinucleotide phosphate - reduced | cytosol | 1.2.1.- | - | -
Gamma-glutamyl-gamma-aminobutyric acid hydrolase | Gamma-glutamyl-gamma aminobutyric acid + H2O => 4-Aminobutanoate + L-Glutamate | cytosol | 3.5.1.94 | k141_1754_3 or k141_1754_4 | -
Gamma glutamyl putrescine synthase | ATP + L-Glutamate + Putrescine => ADP + Gamma-glutamyl-putrescine + H+ + Phosphate | cytosol | 6.3.1.11 | - | -
Gamma glutamyl putrescine oxidase | Gamma-glutamyl-putrescine + H2O + O2 => Gamma-glutamyl-gamma-butyraldehyde + Hydrogen peroxide + Ammonium | cytosol | - | k141_1043_2 or k141_2045_1 | -
Glycine transaminase | L-Glutamate + Glyoxylate => 2-Oxoglutarate + Glycine | cytosol | 2.6.1.4, 2.6.1.44 | k141_1412_2 | -

Subsystem: Alternate Carbon Metabolism